ecHuman-integrated (HanhanXioyoge/ECOMAP): Reactions with no subsystem (part 23 of 108)
Organism: Homo sapiens
26638 reactions and 2328 genes.

5296. MAR00263_EXP_1, EC 6.2.1.3
   ATP + CoA + oleate => AMP + oleoyl-CoA + PPi  (cytosol)
   Genes: ACSL4

5297. Oleoyl-CoA hydrolase, EC 3.1.2.2
   H2O + oleoyl-CoA => CoA + H+ + oleate  (cytosol)
   Genes: ACOT7

5298. MAR00263_EXP_2, EC 6.2.1.3
   ATP + CoA + oleate => AMP + oleoyl-CoA + PPi  (cytosol)
   Genes: ACSBG1

5299. Oleoyl-CoA hydrolase, EC 3.1.2.2
   H2O + oleoyl-CoA => CoA + H+ + oleate  (cytosol)
   Genes: BAAT

5300. MAR00263_EXP_3, EC 6.2.1.3
   ATP + CoA + oleate => AMP + oleoyl-CoA + PPi  (cytosol)
   Genes: ACSL3

5301. Oleoyl-CoA hydrolase, EC 3.1.2.2
   H2O + oleoyl-CoA => CoA + H+ + oleate  (cytosol)
   Genes: ACOT13

5302. MAR00263_EXP_4, EC 6.2.1.3
   ATP + CoA + oleate => AMP + oleoyl-CoA + PPi  (cytosol)
   Genes: ACSBG2

5303. Oleoyl-CoA hydrolase, EC 3.1.2.2
   H2O + oleoyl-CoA => CoA + H+ + oleate  (cytosol)
   Genes: THEM4

5304. MAR00263_EXP_5, EC 6.2.1.3
   ATP + CoA + oleate => AMP + oleoyl-CoA + PPi  (cytosol)
   Genes: SLC27A2

5305. MAR02305_EXP_1, EC 2.3.1.199
   H+ + malonyl-CoA + oleoyl-CoA => 3-oxo-11-cis-eicosenoyl-CoA + CO2 + CoA  (cytosol)
   Genes: ELOVL5

5306. MAR02307, EC 1.1.1.330
   3-oxo-11-cis-eicosenoyl-CoA + H+ + NADPH => 3(S)-hydroxy-11-cis-eicosenoyl-CoA + NADP+  (cytosol)
   Genes: HSD17B12

5307. MAR02309_EXP_1, EC 4.2.1.134
   3(S)-hydroxy-11-cis-eicosenoyl-CoA => H2O + trans,cis-2,11-eicosadienoyl-CoA  (cytosol)
   Genes: HACD3

5308. MAR02311_EXP_1, EC 1.3.1.93
   H+ + NADPH + trans,cis-2,11-eicosadienoyl-CoA => (11Z)-eicosenoyl-CoA + NADP+  (cytosol)
   Genes: TECR

5309. MAR02311_EXP_2, EC 1.3.1.93
   H+ + NADPH + trans,cis-2,11-eicosadienoyl-CoA => (11Z)-eicosenoyl-CoA + NADP+  (cytosol)
   Genes: TECRL

5310. MAR02309_EXP_2, EC 4.2.1.134
   3(S)-hydroxy-11-cis-eicosenoyl-CoA => H2O + trans,cis-2,11-eicosadienoyl-CoA  (cytosol)
   Genes: HIGD2A

5311. MAR02309_EXP_3, EC 4.2.1.134
   3(S)-hydroxy-11-cis-eicosenoyl-CoA => H2O + trans,cis-2,11-eicosadienoyl-CoA  (cytosol)
   Genes: HACD1

5312. MAR02309_EXP_4, EC 4.2.1.134
   3(S)-hydroxy-11-cis-eicosenoyl-CoA => H2O + trans,cis-2,11-eicosadienoyl-CoA  (cytosol)
   Genes: HACD4

5313. MAR02309_EXP_5, EC 4.2.1.134
   3(S)-hydroxy-11-cis-eicosenoyl-CoA => H2O + trans,cis-2,11-eicosadienoyl-CoA  (cytosol)
   Genes: HACD2

5314. MAR02305_EXP_2, EC 2.3.1.199
   H+ + malonyl-CoA + oleoyl-CoA => 3-oxo-11-cis-eicosenoyl-CoA + CO2 + CoA  (cytosol)
   Genes: ELOVL1

5315. MAR02305_EXP_3, EC 2.3.1.199
   H+ + malonyl-CoA + oleoyl-CoA => 3-oxo-11-cis-eicosenoyl-CoA + CO2 + CoA  (cytosol)
   Genes: ELOVL4

5316. MAR02305_EXP_4, EC 2.3.1.199
   H+ + malonyl-CoA + oleoyl-CoA => 3-oxo-11-cis-eicosenoyl-CoA + CO2 + CoA  (cytosol)
   Genes: ELOVL3

5317. MAR02305_EXP_5, EC 2.3.1.199
   H+ + malonyl-CoA + oleoyl-CoA => 3-oxo-11-cis-eicosenoyl-CoA + CO2 + CoA  (cytosol)
   Genes: ELOVL7

5318. MAR02305_EXP_6, EC 2.3.1.199
   H+ + malonyl-CoA + oleoyl-CoA => 3-oxo-11-cis-eicosenoyl-CoA + CO2 + CoA  (cytosol)
   Genes: ELOVL6

5319. MAR02305_EXP_7, EC 2.3.1.199
   H+ + malonyl-CoA + oleoyl-CoA => 3-oxo-11-cis-eicosenoyl-CoA + CO2 + CoA  (cytosol)
   Genes: ELOVL2

5320. MAR02359_EXP_1, EC 1.14.19.-
   H+ + NADPH + O2 + oleoyl-CoA => (6Z,9Z)-octadecadienoyl-CoA + 2 H2O + NADP+  (cytosol)
   Genes: FADS2

5321. MAR02359_EXP_2, EC 1.14.19.-
   H+ + NADPH + O2 + oleoyl-CoA => (6Z,9Z)-octadecadienoyl-CoA + 2 H2O + NADP+  (cytosol)
   Genes: FADS1

5322. MAR02359_EXP_3, EC 1.14.19.-
   H+ + NADPH + O2 + oleoyl-CoA => (6Z,9Z)-octadecadienoyl-CoA + 2 H2O + NADP+  (cytosol)
   Genes: FADS3

5323. (reversible), EC 5.1.99.4
   NADP+ + oleoyl-CoA => H+ + NADPH + Trans,Cis-2,9-Octadecadienoyl Coenzyme A  (cytosol)

5324. (reversible), EC 4.2.1.17
   H2O + Trans,Cis-2,9-Octadecadienoyl Coenzyme A => 3(S)-Hydroxy-Cis-9-Octadecenoyl Coenzyme A  (cytosol)

5325. (reversible), EC 2.3.1.16
   NADP+ + 3(S)-Hydroxy-Cis-9-Octadecenoyl Coenzyme A => H+ + NADPH + 3-Oxo-Cis-9-Octadecenoyl Coenzyme A  (cytosol)

5326. MAR03620, EC 2.3.1.16
   H+ + NADPH + 3-Oxo-Cis-9-Octadecenoyl Coenzyme A => NADP+ + 3(S)-Hydroxy-Cis-9-Octadecenoyl Coenzyme A  (cytosol)

5327. MAR03623, EC 4.2.1.17
   3(S)-Hydroxy-Cis-9-Octadecenoyl Coenzyme A => H2O + Trans,Cis-2,9-Octadecadienoyl Coenzyme A  (cytosol)

5328. MAR03745, EC 5.1.99.4
   H+ + NADPH + Trans,Cis-2,9-Octadecadienoyl Coenzyme A => NADP+ + oleoyl-CoA  (cytosol)

5329. MAR00263_EXP_6, EC 6.2.1.3
   ATP + CoA + oleate => AMP + oleoyl-CoA + PPi  (cytosol)
   Genes: ACSL1

5330. MAR00263_EXP_7, EC 6.2.1.3
   ATP + CoA + oleate => AMP + oleoyl-CoA + PPi  (cytosol)
   Genes: ACSL6

5331. MAR00263_EXP_8, EC 6.2.1.3
   ATP + CoA + oleate => AMP + oleoyl-CoA + PPi  (cytosol)
   Genes: ACSL5

5332. MAR03618_EXP_1, EC 2.3.1.16
   H+ + malonyl-CoA + palmitoleoyl-CoA => CO2 + CoA + 3-Oxo-Cis-9-Octadecenoyl Coenzyme A  (cytosol)
   Genes: ELOVL5

5333. MAR03618_EXP_2, EC 2.3.1.16
   H+ + malonyl-CoA + palmitoleoyl-CoA => CO2 + CoA + 3-Oxo-Cis-9-Octadecenoyl Coenzyme A  (cytosol)
   Genes: ELOVL4

5334. MAR03618_EXP_3, EC 2.3.1.16
   H+ + malonyl-CoA + palmitoleoyl-CoA => CO2 + CoA + 3-Oxo-Cis-9-Octadecenoyl Coenzyme A  (cytosol)
   Genes: ELOVL6

5335. MAR03618_EXP_4, EC 2.3.1.16
   H+ + malonyl-CoA + palmitoleoyl-CoA => CO2 + CoA + 3-Oxo-Cis-9-Octadecenoyl Coenzyme A  (cytosol)
   Genes: ELOVL2

5336. MAR02201_EXP_1, EC 2.3.1.199
   H+ + malonyl-CoA + stearoyl-CoA => 3-oxoeicosanoyl-CoA + CO2 + CoA  (cytosol)
   Genes: ELOVL5

5337. MAR02202, EC 1.1.1.330
   3-oxoeicosanoyl-CoA + H+ + NADPH => 3-hydroxyeicosanoyl-CoA + NADP+  (cytosol)
   Genes: HSD17B12

5338. MAR02203_EXP_1, EC 4.2.1.134
   3-hydroxyeicosanoyl-CoA => (2E)-eicosenoyl-CoA + H2O  (cytosol)
   Genes: HACD3

5339. MAR02204_EXP_1, EC 1.3.1.93
   (2E)-eicosenoyl-CoA + H+ + NADPH => eicosanoyl-CoA + NADP+  (cytosol)
   Genes: TECR

5340. MAR02204_EXP_2, EC 1.3.1.93
   (2E)-eicosenoyl-CoA + H+ + NADPH => eicosanoyl-CoA + NADP+  (cytosol)
   Genes: TECRL

5341. MAR02203_EXP_2, EC 4.2.1.134
   3-hydroxyeicosanoyl-CoA => (2E)-eicosenoyl-CoA + H2O  (cytosol)
   Genes: HIGD2A

5342. MAR02203_EXP_3, EC 4.2.1.134
   3-hydroxyeicosanoyl-CoA => (2E)-eicosenoyl-CoA + H2O  (cytosol)
   Genes: HACD1

5343. MAR02203_EXP_4, EC 4.2.1.134
   3-hydroxyeicosanoyl-CoA => (2E)-eicosenoyl-CoA + H2O  (cytosol)
   Genes: HACD4

5344. MAR02203_EXP_5, EC 4.2.1.134
   3-hydroxyeicosanoyl-CoA => (2E)-eicosenoyl-CoA + H2O  (cytosol)
   Genes: HACD2

5345. MAR02201_EXP_2, EC 2.3.1.199
   H+ + malonyl-CoA + stearoyl-CoA => 3-oxoeicosanoyl-CoA + CO2 + CoA  (cytosol)
   Genes: ELOVL1

5346. MAR02201_EXP_3, EC 2.3.1.199
   H+ + malonyl-CoA + stearoyl-CoA => 3-oxoeicosanoyl-CoA + CO2 + CoA  (cytosol)
   Genes: ELOVL4

5347. MAR02201_EXP_4, EC 2.3.1.199
   H+ + malonyl-CoA + stearoyl-CoA => 3-oxoeicosanoyl-CoA + CO2 + CoA  (cytosol)
   Genes: ELOVL3

5348. MAR02201_EXP_5, EC 2.3.1.199
   H+ + malonyl-CoA + stearoyl-CoA => 3-oxoeicosanoyl-CoA + CO2 + CoA  (cytosol)
   Genes: ELOVL7

5349. MAR02201_EXP_6, EC 2.3.1.199
   H+ + malonyl-CoA + stearoyl-CoA => 3-oxoeicosanoyl-CoA + CO2 + CoA  (cytosol)
   Genes: ELOVL6

5350. MAR02201_EXP_7, EC 2.3.1.199
   H+ + malonyl-CoA + stearoyl-CoA => 3-oxoeicosanoyl-CoA + CO2 + CoA  (cytosol)
   Genes: ELOVL2

5351. MAR02292_EXP_1, EC 1.14.19.1
   H+ + NADPH + O2 + stearoyl-CoA => (13Z)-octadecenoyl-CoA + 2 H2O + NADP+  (cytosol)
   Genes: SCD

5352. MAR02292_EXP_2, EC 1.14.19.1
   H+ + NADPH + O2 + stearoyl-CoA => (13Z)-octadecenoyl-CoA + 2 H2O + NADP+  (cytosol)
   Genes: SCD5

5353. MAR02293_EXP_1, EC 1.14.19.1
   H+ + NADPH + O2 + stearoyl-CoA => cis-vaccenoyl-CoA + 2 H2O + NADP+  (cytosol)
   Genes: SCD

5354. MAR02293_EXP_2, EC 1.14.19.1
   H+ + NADPH + O2 + stearoyl-CoA => cis-vaccenoyl-CoA + 2 H2O + NADP+  (cytosol)
   Genes: SCD5

5355. MAR02294_EXP_1, EC 1.14.19.1
   H+ + NADPH + O2 + stearoyl-CoA => 2 H2O + NADP+ + oleoyl-CoA  (cytosol)
   Genes: SCD

5356. MAR02294_EXP_2, EC 1.14.19.1
   H+ + NADPH + O2 + stearoyl-CoA => 2 H2O + NADP+ + oleoyl-CoA  (cytosol)
   Genes: SCD5

5357. MAR02295_EXP_1, EC 1.14.19.1
   H+ + NADPH + O2 + stearoyl-CoA => (9E)-octadecenoyl-CoA + 2 H2O + NADP+  (cytosol)
   Genes: SCD

5358. MAR02295_EXP_2, EC 1.14.19.1
   H+ + NADPH + O2 + stearoyl-CoA => (9E)-octadecenoyl-CoA + 2 H2O + NADP+  (cytosol)
   Genes: SCD5

5359. MAR02296_EXP_1, EC 1.14.19.1
   H+ + NADPH + O2 + stearoyl-CoA => (7Z)-octadecenoyl-CoA + 2 H2O + NADP+  (cytosol)
   Genes: SCD

5360. MAR02296_EXP_2, EC 1.14.19.1
   H+ + NADPH + O2 + stearoyl-CoA => (7Z)-octadecenoyl-CoA + 2 H2O + NADP+  (cytosol)
   Genes: SCD5

5361. MAR00249_EXP_5, EC 6.2.1.3
   ATP + CoA + stearate => AMP + PPi + stearoyl-CoA  (cytosol)
   Genes: ACSBG2

5362. MAR00249_EXP_6, EC 6.2.1.3
   ATP + CoA + stearate => AMP + PPi + stearoyl-CoA  (cytosol)
   Genes: SLC27A2

5363. MAR00249_EXP_7, EC 6.2.1.3
   ATP + CoA + stearate => AMP + PPi + stearoyl-CoA  (cytosol)
   Genes: ACSL1

5364. MAR00249_EXP_8, EC 6.2.1.3
   ATP + CoA + stearate => AMP + PPi + stearoyl-CoA  (cytosol)
   Genes: ACSL6

5365. MAR00249_EXP_9, EC 6.2.1.3
   ATP + CoA + stearate => AMP + PPi + stearoyl-CoA  (cytosol)
   Genes: ACOT4

5366. MAR02190_EXP_1, EC 2.3.1.199
   H+ + malonyl-CoA + palmitoyl-CoA => 3-oxooctadecanoyl-CoA + CO2 + CoA  (cytosol)
   Genes: ELOVL5

5367. 3-hydroxyoctadecanoyl-CoA:NADP+ oxidoreductase, EC 1.1.1.330
   3-oxooctadecanoyl-CoA + H+ + NADPH => 3-hydroxyoctadecanoyl-CoA + NADP+  (cytosol)
   Genes: HSD17B12

5368. MAR02193_EXP_1, EC 4.2.1.134
   3-hydroxyoctadecanoyl-CoA => (2E)-octadecenoyl-CoA + H2O  (cytosol)
   Genes: HACD3

5369. MAR02193_EXP_2, EC 4.2.1.134
   3-hydroxyoctadecanoyl-CoA => (2E)-octadecenoyl-CoA + H2O  (cytosol)
   Genes: HIGD2A

5370. MAR02193_EXP_3, EC 4.2.1.134
   3-hydroxyoctadecanoyl-CoA => (2E)-octadecenoyl-CoA + H2O  (cytosol)
   Genes: HACD1

5371. MAR02193_EXP_4, EC 4.2.1.134
   3-hydroxyoctadecanoyl-CoA => (2E)-octadecenoyl-CoA + H2O  (cytosol)
   Genes: HACD4

5372. MAR02193_EXP_5, EC 4.2.1.134
   3-hydroxyoctadecanoyl-CoA => (2E)-octadecenoyl-CoA + H2O  (cytosol)
   Genes: HACD2

5373. MAR02190_EXP_2, EC 2.3.1.199
   H+ + malonyl-CoA + palmitoyl-CoA => 3-oxooctadecanoyl-CoA + CO2 + CoA  (cytosol)
   Genes: ELOVL1

5374. MAR02190_EXP_3, EC 2.3.1.199
   H+ + malonyl-CoA + palmitoyl-CoA => 3-oxooctadecanoyl-CoA + CO2 + CoA  (cytosol)
   Genes: ELOVL4

5375. MAR02190_EXP_4, EC 2.3.1.199
   H+ + malonyl-CoA + palmitoyl-CoA => 3-oxooctadecanoyl-CoA + CO2 + CoA  (cytosol)
   Genes: ELOVL3

5376. MAR02190_EXP_5, EC 2.3.1.199
   H+ + malonyl-CoA + palmitoyl-CoA => 3-oxooctadecanoyl-CoA + CO2 + CoA  (cytosol)
   Genes: ELOVL7

5377. MAR02190_EXP_6, EC 2.3.1.199
   H+ + malonyl-CoA + palmitoyl-CoA => 3-oxooctadecanoyl-CoA + CO2 + CoA  (cytosol)
   Genes: ELOVL6

5378. MAR02190_EXP_7, EC 2.3.1.199
   H+ + malonyl-CoA + palmitoyl-CoA => 3-oxooctadecanoyl-CoA + CO2 + CoA  (cytosol)
   Genes: ELOVL2

5379. MAR02286_EXP_1, EC 1.14.19.1
   H+ + NADPH + O2 + palmitoyl-CoA => 2 H2O + NADP+ + palmitoleoyl-CoA  (cytosol)
   Genes: SCD

5380. MAR02286_EXP_2, EC 1.14.19.1
   H+ + NADPH + O2 + palmitoyl-CoA => 2 H2O + NADP+ + palmitoleoyl-CoA  (cytosol)
   Genes: SCD5

5381. MAR02287_EXP_1, EC 1.14.19.1
   H+ + NADPH + O2 + palmitoyl-CoA => 7-hexadecenoyl-CoA + 2 H2O + NADP+  (cytosol)
   Genes: SCD

5382. MAR02287_EXP_2, EC 1.14.19.1
   H+ + NADPH + O2 + palmitoyl-CoA => 7-hexadecenoyl-CoA + 2 H2O + NADP+  (cytosol)
   Genes: SCD5

5383. MAR08381, EC 2.3.-.-
   6-(alpha-D-glucosaminyl)-1-phosphatidyl-1D-myo-inositol + palmitoyl-CoA => CoA + glucosaminyl-acylphosphatidylinositol  (cytosol)
   Genes: PIGW

5384. (reversible), EC 5.-.-.-
   9-cis-retinoate => 9,13-cis-retinoate  (cytosol)

5385. MAR06663, EC 5.-.-.-
   9,13-cis-retinoate => 9-cis-retinoate  (cytosol)

5386. MAR06664, EC 1.14.-.-
   9-cis-retinoate + NADPH + O2 => 4-oxo-9-cis-retinoate + H+ + H2O + NADP+  (cytosol)
   Genes: CYP26B1

5387. MAR06668_EXP_1, EC 2.4.1.17
   4-oxo-9-cis-retinoate + UDP-glucuronate => 4-oxo-9-cis-retinoyl-beta-glucuronide + UDP  (cytosol)
   Genes: UGT2B10

5388. (reversible), EC 2.4.1.17
   4-oxo-9-cis-retinoyl-beta-glucuronide + UDP => 4-oxo-9-cis-retinoate + UDP-glucuronate  (cytosol)
   Genes: UGT2B10

5389. MAR06668_EXP_10, EC 2.4.1.17
   4-oxo-9-cis-retinoate + UDP-glucuronate => 4-oxo-9-cis-retinoyl-beta-glucuronide + UDP  (cytosol)
   Genes: UGT2B15

5390. (reversible), EC 2.4.1.17
   4-oxo-9-cis-retinoyl-beta-glucuronide + UDP => 4-oxo-9-cis-retinoate + UDP-glucuronate  (cytosol)
   Genes: UGT2B15

5391. MAR06668_EXP_11, EC 2.4.1.17
   4-oxo-9-cis-retinoate + UDP-glucuronate => 4-oxo-9-cis-retinoyl-beta-glucuronide + UDP  (cytosol)
   Genes: UGT2B17

5392. (reversible), EC 2.4.1.17
   4-oxo-9-cis-retinoyl-beta-glucuronide + UDP => 4-oxo-9-cis-retinoate + UDP-glucuronate  (cytosol)
   Genes: UGT2B17

5393. MAR06668_EXP_12, EC 2.4.1.17
   4-oxo-9-cis-retinoate + UDP-glucuronate => 4-oxo-9-cis-retinoyl-beta-glucuronide + UDP  (cytosol)
   Genes: UGT2B11

5394. (reversible), EC 2.4.1.17
   4-oxo-9-cis-retinoyl-beta-glucuronide + UDP => 4-oxo-9-cis-retinoate + UDP-glucuronate  (cytosol)
   Genes: UGT2B11

5395. MAR06668_EXP_13, EC 2.4.1.17
   4-oxo-9-cis-retinoate + UDP-glucuronate => 4-oxo-9-cis-retinoyl-beta-glucuronide + UDP  (cytosol)
   Genes: UGT1A5

5396. (reversible), EC 2.4.1.17
   4-oxo-9-cis-retinoyl-beta-glucuronide + UDP => 4-oxo-9-cis-retinoate + UDP-glucuronate  (cytosol)
   Genes: UGT1A5

5397. MAR06668_EXP_14, EC 2.4.1.17
   4-oxo-9-cis-retinoate + UDP-glucuronate => 4-oxo-9-cis-retinoyl-beta-glucuronide + UDP  (cytosol)
   Genes: UGT1A9

5398. (reversible), EC 2.4.1.17
   4-oxo-9-cis-retinoyl-beta-glucuronide + UDP => 4-oxo-9-cis-retinoate + UDP-glucuronate  (cytosol)
   Genes: UGT1A9

5399. MAR06668_EXP_15, EC 2.4.1.17
   4-oxo-9-cis-retinoate + UDP-glucuronate => 4-oxo-9-cis-retinoyl-beta-glucuronide + UDP  (cytosol)
   Genes: UGT1A1

5400. (reversible), EC 2.4.1.17
   4-oxo-9-cis-retinoyl-beta-glucuronide + UDP => 4-oxo-9-cis-retinoate + UDP-glucuronate  (cytosol)
   Genes: UGT1A1

5401. MAR06668_EXP_16, EC 2.4.1.17
   4-oxo-9-cis-retinoate + UDP-glucuronate => 4-oxo-9-cis-retinoyl-beta-glucuronide + UDP  (cytosol)
   Genes: UGT1A8

5402. (reversible), EC 2.4.1.17
   4-oxo-9-cis-retinoyl-beta-glucuronide + UDP => 4-oxo-9-cis-retinoate + UDP-glucuronate  (cytosol)
   Genes: UGT1A8

5403. MAR06668_EXP_17, EC 2.4.1.17
   4-oxo-9-cis-retinoate + UDP-glucuronate => 4-oxo-9-cis-retinoyl-beta-glucuronide + UDP  (cytosol)
   Genes: UGT1A10

5404. (reversible), EC 2.4.1.17
   4-oxo-9-cis-retinoyl-beta-glucuronide + UDP => 4-oxo-9-cis-retinoate + UDP-glucuronate  (cytosol)
   Genes: UGT1A10

5405. MAR06668_EXP_18, EC 2.4.1.17
   4-oxo-9-cis-retinoate + UDP-glucuronate => 4-oxo-9-cis-retinoyl-beta-glucuronide + UDP  (cytosol)
   Genes: UGT1A3

5406. (reversible), EC 2.4.1.17
   4-oxo-9-cis-retinoyl-beta-glucuronide + UDP => 4-oxo-9-cis-retinoate + UDP-glucuronate  (cytosol)
   Genes: UGT1A3

5407. MAR06668_EXP_19, EC 2.4.1.17
   4-oxo-9-cis-retinoate + UDP-glucuronate => 4-oxo-9-cis-retinoyl-beta-glucuronide + UDP  (cytosol)
   Genes: UGT1A7

5408. (reversible), EC 2.4.1.17
   4-oxo-9-cis-retinoyl-beta-glucuronide + UDP => 4-oxo-9-cis-retinoate + UDP-glucuronate  (cytosol)
   Genes: UGT1A7

5409. MAR06668_EXP_2, EC 2.4.1.17
   4-oxo-9-cis-retinoate + UDP-glucuronate => 4-oxo-9-cis-retinoyl-beta-glucuronide + UDP  (cytosol)
   Genes: UGT2A3

5410. (reversible), EC 2.4.1.17
   4-oxo-9-cis-retinoyl-beta-glucuronide + UDP => 4-oxo-9-cis-retinoate + UDP-glucuronate  (cytosol)
   Genes: UGT2A3

5411. MAR06668_EXP_20, EC 2.4.1.17
   4-oxo-9-cis-retinoate + UDP-glucuronate => 4-oxo-9-cis-retinoyl-beta-glucuronide + UDP  (cytosol)
   Genes: UGT1A4

5412. (reversible), EC 2.4.1.17
   4-oxo-9-cis-retinoyl-beta-glucuronide + UDP => 4-oxo-9-cis-retinoate + UDP-glucuronate  (cytosol)
   Genes: UGT1A4

5413. MAR06668_EXP_3, EC 2.4.1.17
   4-oxo-9-cis-retinoate + UDP-glucuronate => 4-oxo-9-cis-retinoyl-beta-glucuronide + UDP  (cytosol)
   Genes: UGT2B28

5414. (reversible), EC 2.4.1.17
   4-oxo-9-cis-retinoyl-beta-glucuronide + UDP => 4-oxo-9-cis-retinoate + UDP-glucuronate  (cytosol)
   Genes: UGT2B28

5415. MAR06668_EXP_4, EC 2.4.1.17
   4-oxo-9-cis-retinoate + UDP-glucuronate => 4-oxo-9-cis-retinoyl-beta-glucuronide + UDP  (cytosol)
   Genes: UGT3A1

5416. (reversible), EC 2.4.1.17
   4-oxo-9-cis-retinoyl-beta-glucuronide + UDP => 4-oxo-9-cis-retinoate + UDP-glucuronate  (cytosol)
   Genes: UGT3A1

5417. MAR06668_EXP_5, EC 2.4.1.17
   4-oxo-9-cis-retinoate + UDP-glucuronate => 4-oxo-9-cis-retinoyl-beta-glucuronide + UDP  (cytosol)
   Genes: UGT2B4

5418. (reversible), EC 2.4.1.17
   4-oxo-9-cis-retinoyl-beta-glucuronide + UDP => 4-oxo-9-cis-retinoate + UDP-glucuronate  (cytosol)
   Genes: UGT2B4

5419. MAR06668_EXP_6, EC 2.4.1.17
   4-oxo-9-cis-retinoate + UDP-glucuronate => 4-oxo-9-cis-retinoyl-beta-glucuronide + UDP  (cytosol)
   Genes: UGT1A6

5420. (reversible), EC 2.4.1.17
   4-oxo-9-cis-retinoyl-beta-glucuronide + UDP => 4-oxo-9-cis-retinoate + UDP-glucuronate  (cytosol)
   Genes: UGT1A6

5421. MAR06668_EXP_7, EC 2.4.1.17
   4-oxo-9-cis-retinoate + UDP-glucuronate => 4-oxo-9-cis-retinoyl-beta-glucuronide + UDP  (cytosol)
   Genes: UGT3A2

5422. (reversible), EC 2.4.1.17
   4-oxo-9-cis-retinoyl-beta-glucuronide + UDP => 4-oxo-9-cis-retinoate + UDP-glucuronate  (cytosol)
   Genes: UGT3A2

5423. MAR06668_EXP_8, EC 2.4.1.17
   4-oxo-9-cis-retinoate + UDP-glucuronate => 4-oxo-9-cis-retinoyl-beta-glucuronide + UDP  (cytosol)
   Genes: UGT2B7

5424. (reversible), EC 2.4.1.17
   4-oxo-9-cis-retinoyl-beta-glucuronide + UDP => 4-oxo-9-cis-retinoate + UDP-glucuronate  (cytosol)
   Genes: UGT2B7

5425. MAR06668_EXP_9, EC 2.4.1.17
   4-oxo-9-cis-retinoate + UDP-glucuronate => 4-oxo-9-cis-retinoyl-beta-glucuronide + UDP  (cytosol)
   Genes: UGT2A1

5426. (reversible), EC 2.4.1.17
   4-oxo-9-cis-retinoyl-beta-glucuronide + UDP => 4-oxo-9-cis-retinoate + UDP-glucuronate  (cytosol)
   Genes: UGT2A1

5427. MAR06670_EXP_1, EC 1.1.1.-
   4-oxo-9-cis-retinoate + H+ + NADPH => 9-cis-4-oxo-13,14-dihydro-retinoate + NADP+  (cytosol)
   Genes: HSD17B14

5428. (reversible), EC 1.1.1.-
   9-cis-4-oxo-13,14-dihydro-retinoate + NADP+ => 4-oxo-9-cis-retinoate + H+ + NADPH  (cytosol)
   Genes: HSD17B14

5429. MAR06670_EXP_10, EC 1.1.1.-
   4-oxo-9-cis-retinoate + H+ + NADPH => 9-cis-4-oxo-13,14-dihydro-retinoate + NADP+  (cytosol)
   Genes: RDH13

5430. (reversible), EC 1.1.1.-
   9-cis-4-oxo-13,14-dihydro-retinoate + NADP+ => 4-oxo-9-cis-retinoate + H+ + NADPH  (cytosol)
   Genes: RDH13

5431. MAR06670_EXP_11, EC 1.1.1.-
   4-oxo-9-cis-retinoate + H+ + NADPH => 9-cis-4-oxo-13,14-dihydro-retinoate + NADP+  (cytosol)
   Genes: BDH2

5432. (reversible), EC 1.1.1.-
   9-cis-4-oxo-13,14-dihydro-retinoate + NADP+ => 4-oxo-9-cis-retinoate + H+ + NADPH  (cytosol)
   Genes: BDH2

5433. MAR06670_EXP_12, EC 1.1.1.-
   4-oxo-9-cis-retinoate + H+ + NADPH => 9-cis-4-oxo-13,14-dihydro-retinoate + NADP+  (cytosol)
   Genes: HSD11B1L

5434. (reversible), EC 1.1.1.-
   9-cis-4-oxo-13,14-dihydro-retinoate + NADP+ => 4-oxo-9-cis-retinoate + H+ + NADPH  (cytosol)
   Genes: HSD11B1L

5435. MAR06670_EXP_13, EC 1.1.1.-
   4-oxo-9-cis-retinoate + H+ + NADPH => 9-cis-4-oxo-13,14-dihydro-retinoate + NADP+  (cytosol)
   Genes: SDR9C7

5436. (reversible), EC 1.1.1.-
   9-cis-4-oxo-13,14-dihydro-retinoate + NADP+ => 4-oxo-9-cis-retinoate + H+ + NADPH  (cytosol)
   Genes: SDR9C7

5437. MAR06670_EXP_14, EC 1.1.1.-
   4-oxo-9-cis-retinoate + H+ + NADPH => 9-cis-4-oxo-13,14-dihydro-retinoate + NADP+  (cytosol)
   Genes: SDR16C5

5438. (reversible), EC 1.1.1.-
   9-cis-4-oxo-13,14-dihydro-retinoate + NADP+ => 4-oxo-9-cis-retinoate + H+ + NADPH  (cytosol)
   Genes: SDR16C5

5439. MAR06670_EXP_15, EC 1.1.1.-
   4-oxo-9-cis-retinoate + H+ + NADPH => 9-cis-4-oxo-13,14-dihydro-retinoate + NADP+  (cytosol)
   Genes: HSD11B2

5440. (reversible), EC 1.1.1.-
   9-cis-4-oxo-13,14-dihydro-retinoate + NADP+ => 4-oxo-9-cis-retinoate + H+ + NADPH  (cytosol)
   Genes: HSD11B2

5441. MAR06670_EXP_16, EC 1.1.1.-
   4-oxo-9-cis-retinoate + H+ + NADPH => 9-cis-4-oxo-13,14-dihydro-retinoate + NADP+  (cytosol)
   Genes: SDR42E2

5442. (reversible), EC 1.1.1.-
   9-cis-4-oxo-13,14-dihydro-retinoate + NADP+ => 4-oxo-9-cis-retinoate + H+ + NADPH  (cytosol)
   Genes: SDR42E2

5443. MAR06670_EXP_17, EC 1.1.1.-
   4-oxo-9-cis-retinoate + H+ + NADPH => 9-cis-4-oxo-13,14-dihydro-retinoate + NADP+  (cytosol)
   Genes: SDR42E1

5444. (reversible), EC 1.1.1.-
   9-cis-4-oxo-13,14-dihydro-retinoate + NADP+ => 4-oxo-9-cis-retinoate + H+ + NADPH  (cytosol)
   Genes: SDR42E1

5445. MAR06670_EXP_18, EC 1.1.1.-
   4-oxo-9-cis-retinoate + H+ + NADPH => 9-cis-4-oxo-13,14-dihydro-retinoate + NADP+  (cytosol)
   Genes: WWOX

5446. (reversible), EC 1.1.1.-
   9-cis-4-oxo-13,14-dihydro-retinoate + NADP+ => 4-oxo-9-cis-retinoate + H+ + NADPH  (cytosol)
   Genes: WWOX

5447. MAR06670_EXP_19, EC 1.1.1.-
   4-oxo-9-cis-retinoate + H+ + NADPH => 9-cis-4-oxo-13,14-dihydro-retinoate + NADP+  (cytosol)
   Genes: AKR1C1

5448. (reversible), EC 1.1.1.-
   9-cis-4-oxo-13,14-dihydro-retinoate + NADP+ => 4-oxo-9-cis-retinoate + H+ + NADPH  (cytosol)
   Genes: AKR1C1

5449. MAR06670_EXP_2, EC 1.1.1.-
   4-oxo-9-cis-retinoate + H+ + NADPH => 9-cis-4-oxo-13,14-dihydro-retinoate + NADP+  (cytosol)
   Genes: HSD3B7

5450. (reversible), EC 1.1.1.-
   9-cis-4-oxo-13,14-dihydro-retinoate + NADP+ => 4-oxo-9-cis-retinoate + H+ + NADPH  (cytosol)
   Genes: HSD3B7

5451. MAR06670_EXP_20, EC 1.1.1.-
   4-oxo-9-cis-retinoate + H+ + NADPH => 9-cis-4-oxo-13,14-dihydro-retinoate + NADP+  (cytosol)
   Genes: ADH5

5452. (reversible), EC 1.1.1.-
   9-cis-4-oxo-13,14-dihydro-retinoate + NADP+ => 4-oxo-9-cis-retinoate + H+ + NADPH  (cytosol)
   Genes: ADH5

5453. MAR06670_EXP_21, EC 1.1.1.-
   4-oxo-9-cis-retinoate + H+ + NADPH => 9-cis-4-oxo-13,14-dihydro-retinoate + NADP+  (cytosol)
   Genes: AKR1B10

5454. (reversible), EC 1.1.1.-
   9-cis-4-oxo-13,14-dihydro-retinoate + NADP+ => 4-oxo-9-cis-retinoate + H+ + NADPH  (cytosol)
   Genes: AKR1B10

5455. MAR06670_EXP_22, EC 1.1.1.-
   4-oxo-9-cis-retinoate + H+ + NADPH => 9-cis-4-oxo-13,14-dihydro-retinoate + NADP+  (cytosol)
   Genes: HSD17B11

5456. (reversible), EC 1.1.1.-
   9-cis-4-oxo-13,14-dihydro-retinoate + NADP+ => 4-oxo-9-cis-retinoate + H+ + NADPH  (cytosol)
   Genes: HSD17B11

5457. MAR06670_EXP_23, EC 1.1.1.-
   4-oxo-9-cis-retinoate + H+ + NADPH => 9-cis-4-oxo-13,14-dihydro-retinoate + NADP+  (cytosol)
   Genes: AKR1C4

5458. (reversible), EC 1.1.1.-
   9-cis-4-oxo-13,14-dihydro-retinoate + NADP+ => 4-oxo-9-cis-retinoate + H+ + NADPH  (cytosol)
   Genes: AKR1C4

5459. MAR06670_EXP_24, EC 1.1.1.-
   4-oxo-9-cis-retinoate + H+ + NADPH => 9-cis-4-oxo-13,14-dihydro-retinoate + NADP+  (cytosol)
   Genes: HSD17B8

5460. (reversible), EC 1.1.1.-
   9-cis-4-oxo-13,14-dihydro-retinoate + NADP+ => 4-oxo-9-cis-retinoate + H+ + NADPH  (cytosol)
   Genes: HSD17B8

5461. MAR06670_EXP_25, EC 1.1.1.-
   4-oxo-9-cis-retinoate + H+ + NADPH => 9-cis-4-oxo-13,14-dihydro-retinoate + NADP+  (cytosol)
   Genes: AKR1B15

5462. (reversible), EC 1.1.1.-
   9-cis-4-oxo-13,14-dihydro-retinoate + NADP+ => 4-oxo-9-cis-retinoate + H+ + NADPH  (cytosol)
   Genes: AKR1B15

5463. MAR06670_EXP_26, EC 1.1.1.-
   4-oxo-9-cis-retinoate + H+ + NADPH => 9-cis-4-oxo-13,14-dihydro-retinoate + NADP+  (cytosol)
   Genes: RDH14

5464. (reversible), EC 1.1.1.-
   9-cis-4-oxo-13,14-dihydro-retinoate + NADP+ => 4-oxo-9-cis-retinoate + H+ + NADPH  (cytosol)
   Genes: RDH14

5465. MAR06670_EXP_3, EC 1.1.1.-
   4-oxo-9-cis-retinoate + H+ + NADPH => 9-cis-4-oxo-13,14-dihydro-retinoate + NADP+  (cytosol)
   Genes: DHRS2

5466. (reversible), EC 1.1.1.-
   9-cis-4-oxo-13,14-dihydro-retinoate + NADP+ => 4-oxo-9-cis-retinoate + H+ + NADPH  (cytosol)
   Genes: DHRS2

5467. MAR06670_EXP_4, EC 1.1.1.-
   4-oxo-9-cis-retinoate + H+ + NADPH => 9-cis-4-oxo-13,14-dihydro-retinoate + NADP+  (cytosol)
   Genes: HTATIP2

5468. (reversible), EC 1.1.1.-
   9-cis-4-oxo-13,14-dihydro-retinoate + NADP+ => 4-oxo-9-cis-retinoate + H+ + NADPH  (cytosol)
   Genes: HTATIP2

5469. MAR06670_EXP_5, EC 1.1.1.-
   4-oxo-9-cis-retinoate + H+ + NADPH => 9-cis-4-oxo-13,14-dihydro-retinoate + NADP+  (cytosol)
   Genes: RDH10

5470. (reversible), EC 1.1.1.-
   9-cis-4-oxo-13,14-dihydro-retinoate + NADP+ => 4-oxo-9-cis-retinoate + H+ + NADPH  (cytosol)
   Genes: RDH10

5471. MAR06670_EXP_6, EC 1.1.1.-
   4-oxo-9-cis-retinoate + H+ + NADPH => 9-cis-4-oxo-13,14-dihydro-retinoate + NADP+  (cytosol)
   Genes: MDH1B

5472. (reversible), EC 1.1.1.-
   9-cis-4-oxo-13,14-dihydro-retinoate + NADP+ => 4-oxo-9-cis-retinoate + H+ + NADPH  (cytosol)
   Genes: MDH1B

5473. MAR06670_EXP_7, EC 1.1.1.-
   4-oxo-9-cis-retinoate + H+ + NADPH => 9-cis-4-oxo-13,14-dihydro-retinoate + NADP+  (cytosol)
   Genes: RDH12

5474. (reversible), EC 1.1.1.-
   9-cis-4-oxo-13,14-dihydro-retinoate + NADP+ => 4-oxo-9-cis-retinoate + H+ + NADPH  (cytosol)
   Genes: RDH12

5475. MAR06670_EXP_8, EC 1.1.1.-
   4-oxo-9-cis-retinoate + H+ + NADPH => 9-cis-4-oxo-13,14-dihydro-retinoate + NADP+  (cytosol)
   Genes: CBR4

5476. (reversible), EC 1.1.1.-
   9-cis-4-oxo-13,14-dihydro-retinoate + NADP+ => 4-oxo-9-cis-retinoate + H+ + NADPH  (cytosol)
   Genes: CBR4

5477. MAR06670_EXP_9, EC 1.1.1.-
   4-oxo-9-cis-retinoate + H+ + NADPH => 9-cis-4-oxo-13,14-dihydro-retinoate + NADP+  (cytosol)
   Genes: CTBP1

5478. (reversible), EC 1.1.1.-
   9-cis-4-oxo-13,14-dihydro-retinoate + NADP+ => 4-oxo-9-cis-retinoate + H+ + NADPH  (cytosol)
   Genes: CTBP1

5479. MAR06495_EXP_1, EC 2.4.1.17
   3-carboxy-alpha-chromanol + UDP-glucuronate => alpha-CEHC-glucuronide + UDP  (cytosol)
   Genes: UGT2B10

5480. MAR06496_EXP_1, EC 3.2.1.31
   alpha-CEHC-glucuronide + H2O => 3-carboxy-alpha-chromanol + glucuronate + H+  (cytosol)
   Genes: KL

5481. MAR06495_EXP_10, EC 2.4.1.17
   3-carboxy-alpha-chromanol + UDP-glucuronate => alpha-CEHC-glucuronide + UDP  (cytosol)
   Genes: UGT2B15

5482. MAR06496_EXP_2, EC 3.2.1.31
   alpha-CEHC-glucuronide + H2O => 3-carboxy-alpha-chromanol + glucuronate + H+  (cytosol)
   Genes: GUSB

5483. MAR06495_EXP_11, EC 2.4.1.17
   3-carboxy-alpha-chromanol + UDP-glucuronate => alpha-CEHC-glucuronide + UDP  (cytosol)
   Genes: UGT2B17

5484. MAR06495_EXP_12, EC 2.4.1.17
   3-carboxy-alpha-chromanol + UDP-glucuronate => alpha-CEHC-glucuronide + UDP  (cytosol)
   Genes: UGT2B11

5485. MAR06495_EXP_13, EC 2.4.1.17
   3-carboxy-alpha-chromanol + UDP-glucuronate => alpha-CEHC-glucuronide + UDP  (cytosol)
   Genes: UGT1A5

5486. MAR06495_EXP_14, EC 2.4.1.17
   3-carboxy-alpha-chromanol + UDP-glucuronate => alpha-CEHC-glucuronide + UDP  (cytosol)
   Genes: UGT1A9

5487. MAR06495_EXP_15, EC 2.4.1.17
   3-carboxy-alpha-chromanol + UDP-glucuronate => alpha-CEHC-glucuronide + UDP  (cytosol)
   Genes: UGT1A1

5488. MAR06495_EXP_16, EC 2.4.1.17
   3-carboxy-alpha-chromanol + UDP-glucuronate => alpha-CEHC-glucuronide + UDP  (cytosol)
   Genes: UGT1A8

5489. MAR06495_EXP_17, EC 2.4.1.17
   3-carboxy-alpha-chromanol + UDP-glucuronate => alpha-CEHC-glucuronide + UDP  (cytosol)
   Genes: UGT1A10

5490. MAR06495_EXP_18, EC 2.4.1.17
   3-carboxy-alpha-chromanol + UDP-glucuronate => alpha-CEHC-glucuronide + UDP  (cytosol)
   Genes: UGT1A3

5491. MAR06495_EXP_19, EC 2.4.1.17
   3-carboxy-alpha-chromanol + UDP-glucuronate => alpha-CEHC-glucuronide + UDP  (cytosol)
   Genes: UGT1A7

5492. MAR06495_EXP_2, EC 2.4.1.17
   3-carboxy-alpha-chromanol + UDP-glucuronate => alpha-CEHC-glucuronide + UDP  (cytosol)
   Genes: UGT2A3

5493. MAR06495_EXP_20, EC 2.4.1.17
   3-carboxy-alpha-chromanol + UDP-glucuronate => alpha-CEHC-glucuronide + UDP  (cytosol)
   Genes: UGT1A4

5494. MAR06495_EXP_3, EC 2.4.1.17
   3-carboxy-alpha-chromanol + UDP-glucuronate => alpha-CEHC-glucuronide + UDP  (cytosol)
   Genes: UGT2B28

5495. MAR06495_EXP_4, EC 2.4.1.17
   3-carboxy-alpha-chromanol + UDP-glucuronate => alpha-CEHC-glucuronide + UDP  (cytosol)
   Genes: UGT3A1

5496. MAR06495_EXP_5, EC 2.4.1.17
   3-carboxy-alpha-chromanol + UDP-glucuronate => alpha-CEHC-glucuronide + UDP  (cytosol)
   Genes: UGT2B4

5497. MAR06495_EXP_6, EC 2.4.1.17
   3-carboxy-alpha-chromanol + UDP-glucuronate => alpha-CEHC-glucuronide + UDP  (cytosol)
   Genes: UGT1A6

5498. MAR06495_EXP_7, EC 2.4.1.17
   3-carboxy-alpha-chromanol + UDP-glucuronate => alpha-CEHC-glucuronide + UDP  (cytosol)
   Genes: UGT3A2

5499. MAR06495_EXP_8, EC 2.4.1.17
   3-carboxy-alpha-chromanol + UDP-glucuronate => alpha-CEHC-glucuronide + UDP  (cytosol)
   Genes: UGT2B7

5500. MAR06495_EXP_9, EC 2.4.1.17
   3-carboxy-alpha-chromanol + UDP-glucuronate => alpha-CEHC-glucuronide + UDP  (cytosol)
   Genes: UGT2A1

5501. MAR06666_EXP_1, EC 2.4.1.17
   9-cis-retinoate + UDP-glucuronate => 9-cis-retinoyl-beta-D-glucuronide + UDP  (cytosol)
   Genes: UGT2B10

5502. MAR06666_EXP_10, EC 2.4.1.17
   9-cis-retinoate + UDP-glucuronate => 9-cis-retinoyl-beta-D-glucuronide + UDP  (cytosol)
   Genes: UGT2B15

5503. MAR06666_EXP_11, EC 2.4.1.17
   9-cis-retinoate + UDP-glucuronate => 9-cis-retinoyl-beta-D-glucuronide + UDP  (cytosol)
   Genes: UGT2B17

5504. MAR06666_EXP_12, EC 2.4.1.17
   9-cis-retinoate + UDP-glucuronate => 9-cis-retinoyl-beta-D-glucuronide + UDP  (cytosol)
   Genes: UGT2B11

5505. MAR06666_EXP_13, EC 2.4.1.17
   9-cis-retinoate + UDP-glucuronate => 9-cis-retinoyl-beta-D-glucuronide + UDP  (cytosol)
   Genes: UGT1A5

5506. MAR06666_EXP_14, EC 2.4.1.17
   9-cis-retinoate + UDP-glucuronate => 9-cis-retinoyl-beta-D-glucuronide + UDP  (cytosol)
   Genes: UGT1A9

5507. MAR06666_EXP_15, EC 2.4.1.17
   9-cis-retinoate + UDP-glucuronate => 9-cis-retinoyl-beta-D-glucuronide + UDP  (cytosol)
   Genes: UGT1A1

5508. MAR06666_EXP_16, EC 2.4.1.17
   9-cis-retinoate + UDP-glucuronate => 9-cis-retinoyl-beta-D-glucuronide + UDP  (cytosol)
   Genes: UGT1A8

5509. MAR06666_EXP_17, EC 2.4.1.17
   9-cis-retinoate + UDP-glucuronate => 9-cis-retinoyl-beta-D-glucuronide + UDP  (cytosol)
   Genes: UGT1A10

5510. MAR06666_EXP_18, EC 2.4.1.17
   9-cis-retinoate + UDP-glucuronate => 9-cis-retinoyl-beta-D-glucuronide + UDP  (cytosol)
   Genes: UGT1A3

5511. MAR06666_EXP_19, EC 2.4.1.17
   9-cis-retinoate + UDP-glucuronate => 9-cis-retinoyl-beta-D-glucuronide + UDP  (cytosol)
   Genes: UGT1A7

5512. MAR06666_EXP_2, EC 2.4.1.17
   9-cis-retinoate + UDP-glucuronate => 9-cis-retinoyl-beta-D-glucuronide + UDP  (cytosol)
   Genes: UGT2A3

5513. MAR06666_EXP_20, EC 2.4.1.17
   9-cis-retinoate + UDP-glucuronate => 9-cis-retinoyl-beta-D-glucuronide + UDP  (cytosol)
   Genes: UGT1A4

5514. MAR06666_EXP_3, EC 2.4.1.17
   9-cis-retinoate + UDP-glucuronate => 9-cis-retinoyl-beta-D-glucuronide + UDP  (cytosol)
   Genes: UGT2B28

5515. MAR06666_EXP_4, EC 2.4.1.17
   9-cis-retinoate + UDP-glucuronate => 9-cis-retinoyl-beta-D-glucuronide + UDP  (cytosol)
   Genes: UGT3A1

5516. MAR06666_EXP_5, EC 2.4.1.17
   9-cis-retinoate + UDP-glucuronate => 9-cis-retinoyl-beta-D-glucuronide + UDP  (cytosol)
   Genes: UGT2B4

5517. MAR06666_EXP_6, EC 2.4.1.17
   9-cis-retinoate + UDP-glucuronate => 9-cis-retinoyl-beta-D-glucuronide + UDP  (cytosol)
   Genes: UGT1A6

5518. MAR06666_EXP_7, EC 2.4.1.17
   9-cis-retinoate + UDP-glucuronate => 9-cis-retinoyl-beta-D-glucuronide + UDP  (cytosol)
   Genes: UGT3A2

5519. MAR06666_EXP_8, EC 2.4.1.17
   9-cis-retinoate + UDP-glucuronate => 9-cis-retinoyl-beta-D-glucuronide + UDP  (cytosol)
   Genes: UGT2B7

5520. MAR06666_EXP_9, EC 2.4.1.17
   9-cis-retinoate + UDP-glucuronate => 9-cis-retinoyl-beta-D-glucuronide + UDP  (cytosol)
   Genes: UGT2A1

5521. acyl-CoA:1-acyl-sn-glycerol-3-phosphate 2-O-acyltransferase, EC 2.3.1.51
   1-acylglycerol-3P pool + acyl-CoA pool => CoA + phosphatidate-LD-PE pool  (cytosol)
   Genes: MBOAT2

5522. acyl-CoA:1-acyl-sn-glycerol-3-phosphate 2-O-acyltransferase, EC 2.3.1.51
   1-acylglycerol-3P pool + acyl-CoA pool => CoA + phosphatidate-LD-PE pool  (cytosol)
   Genes: AGPAT5

5523. acyl-CoA:1-acyl-sn-glycerol-3-phosphate 2-O-acyltransferase, EC 2.3.1.51
   1-acylglycerol-3P pool + acyl-CoA pool => CoA + phosphatidate-LD-PE pool  (cytosol)
   Genes: AGPAT3

5524. acyl-CoA:1-acyl-sn-glycerol-3-phosphate 2-O-acyltransferase, EC 2.3.1.51
   1-acylglycerol-3P pool + acyl-CoA pool => CoA + phosphatidate-LD-PE pool  (cytosol)
   Genes: AGPAT2

5525. acyl-CoA:1-acyl-sn-glycerol-3-phosphate 2-O-acyltransferase, EC 2.3.1.51
   1-acylglycerol-3P pool + acyl-CoA pool => CoA + phosphatidate-LD-PE pool  (cytosol)
   Genes: MBOAT1

5526. acyl-CoA:1-acyl-sn-glycerol-3-phosphate 2-O-acyltransferase, EC 2.3.1.51
   1-acylglycerol-3P pool + acyl-CoA pool => CoA + phosphatidate-LD-PE pool  (cytosol)
   Genes: LCLAT1

5527. acyl-CoA:1-acyl-sn-glycerol-3-phosphate 2-O-acyltransferase, EC 2.3.1.51
   1-acylglycerol-3P pool + acyl-CoA pool => CoA + phosphatidate-LD-PE pool  (cytosol)
   Genes: AGPAT1

5528. acyl-CoA:1-acyl-sn-glycerol-3-phosphate 2-O-acyltransferase, EC 2.3.1.51
   1-acylglycerol-3P pool + acyl-CoA pool => CoA + phosphatidate-LD-PS pool  (cytosol)
   Genes: ABHD5

5529. 1,2-diacyl-sn-glycerol 3-phosphate phosphohydrolase, EC 3.1.3.4
   H2O + phosphatidate-LD-PS pool => 1,2-diacylglycerol-LD-PS pool + Pi  (cytosol)
   Genes: PLPP1

5530. CDPethanolamine:1,2-diacylglycerol ethanolaminephosphotransferase, EC 2.7.8.1
   1,2-diacylglycerol-LD-PS pool + CDP-ethanolamine => CMP + H+ + PE-PS-LD pool  (cytosol)
   Genes: CEPT1

5531. Phsophatidyl-L-serine carboxy-lyase, EC 4.1.1.65
   CO2 + PE-PS-LD pool => H+ + PS-LD pool  (cytosol)
   Genes: PISD

5532. Phsophatidyl-L-serine carboxy-lyase, EC 4.1.1.65
   H+ + PS-LD pool => CO2 + PE-LD pool  (cytosol)
   Genes: PISD

5533. MAR00660_EXP_1, EC 3.1.4.4
   H2O + PS-LD pool => H+ + phosphatidate-LD-PS pool + serine  (cytosol)
   Genes: PLD1

5534. 1,2-diacyl-sn-glycerol 3-phosphate phosphohydrolase, EC 3.1.3.4
   H2O + phosphatidate-LD-PS pool => 1,2-diacylglycerol-LD-PS pool + Pi  (cytosol)
   Genes: PLPP3

5535. CDPethanolamine:1,2-diacylglycerol ethanolaminephosphotransferase, EC 2.7.8.1
   1,2-diacylglycerol-LD-PS pool + CDP-ethanolamine => CMP + H+ + PE-PS-LD pool  (cytosol)
   Genes: SELENOI

5536. 1,2-diacyl-sn-glycerol acylhydrolase, EC 3.1.1.3
   1,2-diacylglycerol-LD-PS pool + H2O => 1-acylglycerol-LD-PS pool + H+ + fatty acid pool  (cytosol)
   Genes: PNPLA4

5537. ATP:acylglycerol 3-phosphotransferase, EC 2.7.1.94
   1-acylglycerol-LD-PS pool + ATP => ADP + H+ + 1-acylglycerol-3P pool  (cytosol)
   Genes: AGK

5538. acyl-CoA:1-acyl-sn-glycerol-3-phosphate 2-O-acyltransferase, EC 2.3.1.51
   1-acylglycerol-3P pool + acyl-CoA pool => CoA + phosphatidate-LD-PS pool  (cytosol)
   Genes: AGPAT4

5539. 1,2-diacyl-sn-glycerol 3-phosphate phosphohydrolase, EC 3.1.3.4
   H2O + phosphatidate-LD-PS pool => 1,2-diacylglycerol-LD-PS pool + Pi  (cytosol)
   Genes: PLPP4

5540. 1,2-diacyl-sn-glycerol acylhydrolase, EC 3.1.1.3
   1,2-diacylglycerol-LD-PS pool + H2O => 1-acylglycerol-LD-PS pool + H+ + fatty acid pool  (cytosol)
   Genes: PNLIP

5541. 1-acylglycerol acylhydrolase, EC 3.1.1.23
   1-acylglycerol-LD-PS pool + H2O => glycerol + H+ + fatty acid pool  (cytosol)
   Genes: MGLL

5542. 1-acylglycerol acylhydrolase, EC 3.1.1.23
   1-acylglycerol-LD-PS pool + H2O => glycerol + H+ + fatty acid pool  (cytosol)
   Genes: ABHD12

5543. 1-acylglycerol acylhydrolase, EC 3.1.1.23
   1-acylglycerol-LD-PS pool + H2O => glycerol + H+ + fatty acid pool  (cytosol)
   Genes: ABHD6

5544. 1,2-diacyl-sn-glycerol acylhydrolase, EC 3.1.1.3
   1,2-diacylglycerol-LD-PS pool + H2O => 1-acylglycerol-LD-PS pool + H+ + fatty acid pool  (cytosol)
   Genes: PNPLA2

5545. 1,2-diacyl-sn-glycerol acylhydrolase, EC 3.1.1.3
   1,2-diacylglycerol-LD-PS pool + H2O => 1-acylglycerol-LD-PS pool + H+ + fatty acid pool  (cytosol)
   Genes: LIPF

5546. 1,2-diacyl-sn-glycerol acylhydrolase, EC 3.1.1.3
   1,2-diacylglycerol-LD-PS pool + H2O => 1-acylglycerol-LD-PS pool + H+ + fatty acid pool  (cytosol)
   Genes: PNLIPRP1

5547. 1,2-diacyl-sn-glycerol acylhydrolase, EC 3.1.1.3
   1,2-diacylglycerol-LD-PS pool + H2O => 1-acylglycerol-LD-PS pool + H+ + fatty acid pool  (cytosol)
   Genes: PNLIPRP3

5548. 1,2-diacyl-sn-glycerol acylhydrolase, EC 3.1.1.3
   1,2-diacylglycerol-LD-PS pool + H2O => 1-acylglycerol-LD-PS pool + H+ + fatty acid pool  (cytosol)
   Genes: PNLIPRP2

5549. 1,2-diacyl-sn-glycerol acylhydrolase, EC 3.1.1.3
   1,2-diacylglycerol-LD-PS pool + H2O => 1-acylglycerol-LD-PS pool + H+ + fatty acid pool  (cytosol)
   Genes: LIPE

5550. 1,2-diacyl-sn-glycerol acylhydrolase, EC 3.1.1.3
   1,2-diacylglycerol-LD-PS pool + H2O => 1-acylglycerol-LD-PS pool + H+ + fatty acid pool  (cytosol)
   Genes: PNPLA3

5551. 1,2-diacyl-sn-glycerol acylhydrolase, EC 3.1.1.3
   1,2-diacylglycerol-LD-PS pool + H2O => 1-acylglycerol-LD-PS pool + H+ + fatty acid pool  (cytosol)
   Genes: LIPG

5552. 1,2-diacyl-sn-glycerol acylhydrolase, EC 3.1.1.3
   1,2-diacylglycerol-LD-PS pool + H2O => 1-acylglycerol-LD-PS pool + H+ + fatty acid pool  (cytosol)
   Genes: AADAC

5553. 1,2-diacyl-sn-glycerol acylhydrolase, EC 3.1.1.3
   1,2-diacylglycerol-LD-PS pool + H2O => 1-acylglycerol-LD-PS pool + H+ + fatty acid pool  (cytosol)
   Genes: DAGLA

5554. 1,2-diacyl-sn-glycerol acylhydrolase, EC 3.1.1.3
   1,2-diacylglycerol-LD-PS pool + H2O => 1-acylglycerol-LD-PS pool + H+ + fatty acid pool  (cytosol)
   Genes: DAGLB

5555. 1,2-diacyl-sn-glycerol acylhydrolase, EC 3.1.1.3
   1,2-diacylglycerol-LD-PS pool + H2O => 1-acylglycerol-LD-PS pool + H+ + fatty acid pool  (cytosol)
   Genes: LIPC

5556. 1,2-diacyl-sn-glycerol acylhydrolase, EC 3.1.1.3
   1,2-diacylglycerol-LD-PS pool + H2O => 1-acylglycerol-LD-PS pool + H+ + fatty acid pool  (cytosol)
   Genes: CEL

5557. 1,2-diacyl-sn-glycerol 3-phosphate phosphohydrolase, EC 3.1.3.4
   H2O + phosphatidate-LD-PS pool => 1,2-diacylglycerol-LD-PS pool + Pi  (cytosol)
   Genes: LPIN2

5558. 1,2-diacyl-sn-glycerol 3-phosphate phosphohydrolase, EC 3.1.3.4
   H2O + phosphatidate-LD-PS pool => 1,2-diacylglycerol-LD-PS pool + Pi  (cytosol)
   Genes: PLPPR2

5559. 1,2-diacyl-sn-glycerol 3-phosphate phosphohydrolase, EC 3.1.3.4
   H2O + phosphatidate-LD-PS pool => 1,2-diacylglycerol-LD-PS pool + Pi  (cytosol)
   Genes: PLPPR4